blankName (saracardoso/Metabolic_Models): Artificial reactions
Organism: Homo sapiens
9 reactions.

- NADP+ [cytosol] + NADPH [nucleus] <-> NADP+ [nucleus] + NADPH [cytosol]. MAR09725, no gene assigned.
- (1aalpha,2beta,3alpha,11calpha)-1a,2,3,11c-tetrahydro-6,11-dimethylbenzo[6,7]phenanthro[3,4-b]oxirene-2,3-diol [cytosol] + (1R)-hydroxy-(2R)-glutathionyl-1,2-dihydronaphthalene [cytosol] + (1S)-hydroxy-(2S)-glutathionyl-1,2-dihydronaphthalene [cytosol] + 1,2-dihydroxy-3,4-epoxy-1,2,3,4-tetrahydronaphthalene [cytosol] + 1,2-naphthoquinone [cytosol] + 1,4-naphthoquinone [cytosol] + 1-naphthylamine [cytosol] + 1-nitro-5,6-dihydroxy-dihydronaphthalene [cytosol] + 1-nitro-5-glutathionyl-6-hydroxy-5,6-dihydronaphthalene [cytosol] + 1-nitro-5-hydroxy-6-glutathionyl-5,6-dihydronaphthalene [cytosol] + 1-nitro-7-glutathionyl-8-hydroxy-7,8-dihydronaphthalene [cytosol] + 1-nitro-7-hydroxy-8-glutathionyl-7,8-dihydronaphthalene [cytosol] + 2,2-dichloro-1,1-ethanediol [cytosol] + 2,3-dihydro-2-S-glutathionyl-3-hydroxy bromobenzene [cytosol] + 2-bromophenol [cytosol] + 3,4-dihydro-3-hydroxy-4-S-glutathionyl bromobenzene [cytosol] + 3-succinoylpyridine [cytosol] + 4-(methylnitrosamino)-1-(1-oxido-3-pyridinyl)-1-butanone [cytosol] + 4-(methylnitrosamino)-1-(3-pyridyl)-1-butanol glucuronide [cytosol] + 4-(methylnitrosamino)-1-(3-pyridyl-N-oxide)-1-butanol [cytosol] + 4,5-dihydro-4-hydroxy-5-S-glutathionyl-benzo[a]pyrene [cytosol] + 4-bromo-3,5-cyclohexadiene-1,2-dione [cytosol] + 6-[2,3-dihydroxy-1-(hydroxymethyl)propyl]-1,2-dihydro-7-hydroxy-9-methoxy-cyclopenta[c][1]benzopyran-3,4-dione [cytosol] + 7,8-dihydro-7-hydroxy-8-S-glutathionyl-benzo[a]pyrene [cytosol] + 7-hydroxymethyl-12-methylbenz[a]anthracene sulfate [cytosol] + 9-hydroxybenzo[a]pyrene-4,5-oxide [cytosol] + aflatoxin B1-endo-8,9-epoxide [cytosol] + aflatoxin B1-exo-8,9-epoxide-GSH [cytosol] + aflatoxin M1-8,9-epoxide [cytosol] + aflatoxin Q1 [cytosol] + benzo[a]pyrene-7,8-dihydrodiol-9,10-oxide [cytosol] + dichloroacetate [cytosol] + gamma-hydroxy-3-pyridinebutanoate [cytosol] + 2 hydrobromic acid [cytosol] + hydrochloride [cytosol] + nitrogen [cytosol] + NNAL-N-glucuronide [cytosol] + N-nitrosomethanamine [cytosol] + S-(1,2-dichlorovinyl)glutathione [cytosol] + S-(2,2-dichloro-1-hydroxy)ethyl glutathione [cytosol] + S-(2-hydroxyethyl)glutathione [cytosol] + trans-5,6-dihydro-5,6-dihydroxy-7,12-dimethylbenz[a]anthracene [cytosol] + trichloroethanol glucuronide [cytosol] -> xenobiotics [extracellular]. MAR00035, no gene assigned. Closed in the default model.
- (11R)-HPETE [cytosol] + (13E)-11alpha-hydroxy-9,15-dioxoprost-13-enoate [cytosol] + (13E)-tetranor-16-carboxy-LTE4 [peroxisome] + (18R)-hydroxy-(5Z,8Z,11Z,14Z,16E)-eicosapentaenoic acid [cytosol] + 10,11-dihydro-12R-hydroxy-LTC4 [cytosol] + 10,11-dihydro-12R-hydroxy-LTC4 [mitochondria] + 10,11-dihydro-12R-hydroxy-LTC4 [peroxisome] + 10-HETE [cytosol] + 10-HETE [endoplasmic reticulum] + 10-hydroxy-octadec-(12Z)-enoate-9-beta-D-glucuronide [cytosol] + 10-hydroxy-octadec-(12Z)-enoate-9-beta-D-glucuronide [endoplasmic reticulum] + 11,12,15-THETA [cytosol] + 11,12-DHET [cytosol] + 11,12-dihydroxy-(5E,7E,9E,14Z)-eicosatetraenoate [cytosol] + 11,14,15-THETA [cytosol] + 11,15-cyclo-8,12,14-trihydroxy-(5Z,9E)-eicosadienoic acid [cytosol] + 11beta-hydroxyandrost-4-ene-3,17-dione [cytosol] + 11beta-hydroxyandrost-4-ene-3,17-dione [mitochondria] + 11beta-hydroxyandrost-4-ene-3,17-dione [endoplasmic reticulum] + 11-dehydro-thromboxane B2 [cytosol] + 11-HETE [cytosol] + 11-HpODE [cytosol] + 11-trans-LTE4 [cytosol] + 12(R)-HPETE [cytosol] + 12(S)-HHT [cytosol] + 12,20-diHETE [cytosol] + 12,20-diHETE [endoplasmic reticulum] + 12,20-dioxo-LTB4 [cytosol] + 12-epi-LTB4 [cytosol] + 12-hetre [cytosol] + 12-hydroperoxyeicosatetraenoate-glyceryl-ester [cytosol] + 12-hydroxy-13-O-D-glucuronoside-octadec-(9Z)-enoate [cytosol] + 12-hydroxy-13-O-D-glucuronoside-octadec-(9Z)-enoate [endoplasmic reticulum] + 12-hydroxy-arachidonate [endoplasmic reticulum] + 12-O-D-glucuronoside-13-hydroxyoctadec-(9Z)-enoate [cytosol] + 12-O-D-glucuronoside-13-hydroxyoctadec-(9Z)-enoate [endoplasmic reticulum] + 12-oxo-10,11-dihydro-20-COOH-LTB4 [cytosol] + 12-oxo-10,11-dihydro-20-COOH-LTB4 [endoplasmic reticulum] + 12-oxo-c-LTB3 [endoplasmic reticulum] + 12-oxoETE [cytosol] + 13(S)-HODE [cytosol] + 13,14-dihydro-15-keto-PGD2 [cytosol] + 13,14-dihydro-lipoxin A4 [cytosol] + 13-cis-retinoyl-beta-D-glucuronide [endoplasmic reticulum] + 13-HETE [cytosol] + 14,15-DHET [cytosol] + 14,15-EET [endoplasmic reticulum] + 15(S)-HEPE [cytosol] + 15(S)-HETrE [cytosol] + 15-deoxy-delta-12,14-PGD2 [cytosol] + 15-deoxy-delta-12,14-PGJ2 [cytosol] + 15-deoxy-PGD2 [cytosol] + 15-epi-lipoxin A4 [cytosol] + 15-epi-lipoxin A4 [peroxisome] + 15-epi-lipoxin A4 [endoplasmic reticulum] + 15-epi-lipoxin A5 [cytosol] + 15-epi-lipoxin A5 [peroxisome] + 15-epi-lipoxin A5 [endoplasmic reticulum] + 15-epi-lipoxin B4 [cytosol] + 15-epi-lipoxin B4 [peroxisome] + 15-epi-lipoxin B4 [endoplasmic reticulum] + 15-epi-lipoxin B5 [cytosol] + 15-epi-lipoxin B5 [peroxisome] + 15-epi-lipoxin B5 [endoplasmic reticulum] + 15-keto-prostaglandin F2alpha [cytosol] + 15-oxo-prostaglandin E2-glyceryl ester [cytosol] + 16(R)-HETE [cytosol] + 16,18-oxo-18-CoA-dinor-LTE4 [peroxisome] + 17-HETE [cytosol] + 18-COOH-LTB4 [mitochondria] + 18-COOH-LTE4 [peroxisome] + 18-HETE [cytosol] + 18-hydroxy-arachidonate [endoplasmic reticulum] + 19(S)-HETE [cytosol] + 20-hydroxy-5S-HETE [cytosol] + 20-hydroxy-LTB5 [cytosol] + 20-hydroxy-LTB5 [endoplasmic reticulum] + 20-OH-hepoxilin A3 [cytosol] + 20-OH-hepoxilin A3 [endoplasmic reticulum] + 20-trihydroxy-LTB4 [cytosol] + 3(S),10(R)-OH-octadeca-6-trans-4,12-cis-trienoate [mitochondria] + 3(S),10(R)-OH-octadeca-6-trans-4,12-cis-trienoate [peroxisome] + 5(S),6(S)-epoxy-15(R)-HEPE [nucleus] + 5(S)-HEPE [peroxisome] + 5(S)-HpEPE [nucleus] + 5,12,18R-TriHEPE [cytosol] + 5,12,20-TriHETE [cytosol] + 5,12-dihydroxy-(6E)-LTB5 [cytosol] + 5,15-DiHETE [cytosol] + 5,6-DHET [cytosol] + 5,6-EET [endoplasmic reticulum] + 5,6-epoxy-(8Z)-tetradecenoic acid [cytosol] + 5-oxo-12(R)-hydroxy-eicosa-(8E,10E,14Z)-trienoyl-CoA [cytosol] + 5-oxo-12(R)-hydroxy-eicosa-(8E,10E,14Z)-trienoyl-CoA [endoplasmic reticulum] + 5-oxo-12(S)-hydroxy-eicosa-(8E,10E,14Z)-trienoyl-CoA [cytosol] + 5-oxo-12(S)-hydroxy-eicosa-(8E,10E,14Z)-trienoyl-CoA [endoplasmic reticulum] + 6,7-dihydro-12-epi-LTB4 [cytosol] + 6,7-dihydro-12-epi-LTB4 [mitochondria] + 6,7-dihydro-12-epi-LTB4 [peroxisome] + 6,7-dihydro-LTB4 [cytosol] + 6,7-dihydro-LTB4 [mitochondria] + 6,7-dihydro-LTB4 [peroxisome] + 6,7-dihydro-LTB4 [endoplasmic reticulum] + 6-oxo-prostaglandin E1 [cytosol] + 6-oxo-prostaglandin F1alpha [endoplasmic reticulum] + 6-trans-12-epi-LTB4 [cytosol] + 6-trans-12-epi-LTB4 [mitochondria] + 6-trans-12-epi-LTB4 [peroxisome] + 6-trans-LTB4 [cytosol] + 6-trans-LTB4 [mitochondria] + 6-trans-LTB4 [peroxisome] + 7-HETE [cytosol] + 8(S)-HETE [cytosol] + 8,9-DHET [cytosol] + 8,9-EET [endoplasmic reticulum] + 8,9-epoxy-(5Z)-tetradecenoic acid [cytosol] + 8-HETE [cytosol] + 9-HETE [cytosol] + hepoxilin A3-c [cytosol] + hepoxilin A3-c [peroxisome] + leukotriene D5 [cytosol] + lipoxin A4 [nucleus] + lipoxin A4 [peroxisome] + lipoxin A4 [endoplasmic reticulum] + lipoxin B4 [peroxisome] + lipoxin B4 [endoplasmic reticulum] + malonic-dialdehyde [cytosol] + N-acetyl-LTE4 [cytosol] + N-acetyl-LTE4 [nucleus] + omega-carboxy-trinor-LTB4 [mitochondria] + omega-carboxy-trinor-LTB4 [peroxisome] + prostaglandin E2 [endoplasmic reticulum] + prostaglandin E3 [nucleus] + prostaglandin H1 [endoplasmic reticulum] + prostaglandin J2 [endoplasmic reticulum] + prostaglandin-PGB2-glyceryl ester [cytosol] + prostaglandin-PGE2-1-glyceryl ester [cytosol] + prostaglandin-PGE2-3-glyceryl ester [cytosol] + S-(11-hydroxy-9-deoxy-delta12-PGD2)-glutathione [cytosol] + S-(11-OH-9-deoxy-delta9,12-PGD2)-glutathione [cytosol] + S-(PGA1)-glutathione [cytosol] + S-(PGA2)-glutathione [cytosol] + S-(PGJ2)-glutathione [cytosol] + trioxilin A3 [cytosol] + trioxilin A3 [peroxisome] + trioxilin A3 [endoplasmic reticulum] + trioxilin B3 [cytosol] -> arachidonate derivatives [extracellular]. MAR00036, no gene assigned.
- 16alpha-hydroxyestrone [cytosol] + 16alpha-hydroxyestrone [endoplasmic reticulum] + 19-hydroxytestosterone [endoplasmic reticulum] + 21-hydroxyallopregnanolone [cytosol] + 27alpha-hydroxy-7-dehydrocholesterol [cytosol] + 2-hydroxy-17beta-estradiol-1-S-glutathione [cytosol] + 2-hydroxy-17beta-estradiol-1-S-glutathione [mitochondria] + 2-hydroxy-17beta-estradiol-1-S-glutathione [peroxisome] + 2-hydroxy-17beta-estradiol-1-S-glutathione [endoplasmic reticulum] + 2-hydroxy-17beta-estradiol-4-S-glutathione [cytosol] + 2-hydroxy-17beta-estradiol-4-S-glutathione [mitochondria] + 2-hydroxy-17beta-estradiol-4-S-glutathione [peroxisome] + 2-hydroxy-17beta-estradiol-4-S-glutathione [endoplasmic reticulum] + 2-hydroxy-3-methoxy-17beta-estradiol [cytosol] + 2-hydroxy-3-methoxyestrone [cytosol] + 2-hydroxyestradiol-17beta [lysosome] + 2-hydroxyestradiol-17beta [endoplasmic reticulum] + 2-hydroxyestrone-1-S-glutathione [cytosol] + 2-hydroxyestrone-1-S-glutathione [mitochondria] + 2-hydroxyestrone-1-S-glutathione [peroxisome] + 2-hydroxyestrone-1-S-glutathione [endoplasmic reticulum] + 2-hydroxyestrone-4-S-glutathione [cytosol] + 2-hydroxyestrone-4-S-glutathione [mitochondria] + 2-hydroxyestrone-4-S-glutathione [peroxisome] + 2-hydroxyestrone-4-S-glutathione [endoplasmic reticulum] + 2-methoxyestradiol-17beta [cytosol] + 2-methoxyestrone [cytosol] + 2-methoxyestrone [endoplasmic reticulum] + 3alpha,7alpha,12alpha,25-tetrahydroxy-5beta-cholestane-24-one [endoplasmic reticulum] + 3alpha-hydroxy-5alpha-pregnan-20-one [cytosol] + 3-monoiodo-L-thyronine [endoplasmic reticulum] + 3-O-methyldopa [cytosol] + 4-(2-amino-3-hydroxyphenyl)-4-oxobutanoic acid-O-glucoside [cytosol] + 4-(methylnitrosamino)-1-(1-oxido-3-pyridinyl)-1-butanone [cytosol] + 4,6,7-trihydroxy-1,2,3,4-tetrahydroisoquinoline [cytosol] + 4,6-dihydroxyquinoline [cytosol] + 4,8-dihydroxyquinoline [cytosol] + 4-hydroxy-17beta-estradiol-2-S-glutathione [cytosol] + 4-hydroxy-17beta-estradiol-2-S-glutathione [mitochondria] + 4-hydroxy-17beta-estradiol-2-S-glutathione [peroxisome] + 4-hydroxy-17beta-estradiol-2-S-glutathione [endoplasmic reticulum] + 4-hydroxy-2-nonenal [cytosol] + 4-hydroxyestrone-2-S-glutathione [cytosol] + 4-hydroxyestrone-2-S-glutathione [mitochondria] + 4-hydroxyestrone-2-S-glutathione [peroxisome] + 4-hydroxyestrone-2-S-glutathione [endoplasmic reticulum] + 4-methoxy-17beta-estradiol [cytosol] + 4-methoxyestrone [cytosol] + estrone-2,3-semiquinone [endoplasmic reticulum] + estrone-3,4-semiquinone [endoplasmic reticulum] + methaneselenol [cytosol] -> steroids [extracellular]. MAR00037, no gene assigned. Closed in the default model.
- 0.0721 glycyl-tRNA(gly) + 0.0801 L-alanyl-tRNA(ala) + 0.0512 L-arginyl-tRNA(arg) + 0.0375 L-asparaginyl-tRNA(asn) + 0.0556 L-aspartyl-tRNA(asp) + 0.0183 L-cysteinyl-tRNA(cys) + 0.0428 L-glutaminyl-tRNA(gln) + 0.0783 L-glutamyl-tRNA(glu) + 0.0228 L-histidyl-tRNA(his) + 0.0442 L-isoleucyl-tRNA(ile) + 0.0911 L-leucyl-tRNA(leu) + 0.0719 L-lysyl-tRNA(lys) + 0.0222 L-methionyl-tRNA(met) + 0.0368 L-phenylalanyl-tRNA(phe) + 0.051 L-prolyl-tRNA(pro) + 0.0661 L-seryl-tRNA(ser) + 0.0535 L-threonyl-tRNA(thr) + 0.0098 L-tryptophanyl-tRNA(trp) + 0.0281 L-tyrosyl-tRNA(tyr) + 0.0667 L-valyl-tRNA(val) -> 0.0801 tRNA(ala) + 0.0512 tRNA(arg) + 0.0375 tRNA(asn) + 0.0556 tRNA(asp) + 0.0183 tRNA(cys) + 0.0428 tRNA(gln) + 0.0783 tRNA(glu) + 0.0721 tRNA(gly) + 0.0228 tRNA(his) + 0.0442 tRNA(ile) + 0.0911 tRNA(leu) + 0.0719 tRNA(lys) + 0.0222 tRNA(met) + 0.0368 tRNA(phe) + 0.051 tRNA(pro) + 0.0661 tRNA(ser) + 0.0535 tRNA(thr) + 0.0098 tRNA(trp) + 0.0281 tRNA(tyr) + 0.0667 tRNA(val) + protein pool biomass in the cytosol. Protein pool for biomass reaction, no gene assigned.
- 45 ATP [cytosol] + 0.0267 DNA [nucleus] + 45 H2O [cytosol] + 0.1124 RNA [cytosol] + 0.4062 glycogen [cytosol] + 0.0012 cofactor pool biomass [cytosol] + 5.3375 protein pool biomass [cytosol] + 0.2212 lipid pool biomass [cytosol] + 0.4835 metabolite pool biomass [cytosol] -> 45 H+ [cytosol] + 45 Pi [cytosol] + biomass [cytosol]. Generic human cell biomass reaction, no gene assigned.
- 0.1155 cholesterol + 0.0115 cholesterol-ester pool + 0.0205 CL pool + 0.5029 PC-LD pool + 0.1905 PE-LD pool + 0.0692 PI pool + 0.019 PS-LD pool + 0.0613 SM pool + 0.0096 PG-CL pool -> lipid pool biomass in the cytosol. Lipid pool for biomass reaction, no gene assigned.
- 0.0043 (S)-dihydroorotate + 0.0014 2,3-bisphospho-D-glycerate + 0.0022 3-phospho-D-glycerate + 0.0025 3-phosphoserine + 0.0002 acetyl-CoA + 0.0033 ADP + 0.0046 AKG + 0.0404 alanine + 0.0002 AMP + 0.0015 arginine + 0.0012 asparagine + 0.0865 aspartate + 0.0271 ATP + 0.0034 citrate + 0.0234 CoA + 0.0052 CTP + 0.0005 cysteine + 0.0001 dAMP + 0.0002 dCMP + 0.0094 DHAP + 0.0088 fructose-1,6-bisphosphate + 0.0006 fructose-6-phosphate + 0.0028 fumarate + 0.0008 GAP + 0.0002 GDP + 0.0039 glucose-6-phosphate + 0.3694 glutamate + 0.0998 glutamine + 0.0215 glycine + 0.0001 GMP + 0.0179 GSH + 0.0001 GSSG + 0.0039 GTP + 0.0024 histidine + 0.0002 isocitrate + 0.0102 isoleucine + 0.0102 leucine + 0.0029 lysine + 0.0081 malate + 0.0037 methionine + 0.0029 NAD+ + 0.0004 NADH + 0.0002 NADP+ + 0.0004 NADPH + 0.0049 phenylalanine + 0.0102 phenylpyruvate + 0.0071 proline + 0.034 pyruvate + 0.0002 ribose-5-phosphate + 0.0282 serine + 0.0388 threonine + 0.001 tryptophan + 0.0054 tyrosine + 0.0008 UDP + 0.0088 UDP-glucose + 0.0006 UDP-glucuronate + 0.052 UDP-N-acetylglucosamine + 0.0102 UTP + 0.0088 valine -> metabolite pool biomass in the cytosol. Small metabolite pool for biomass reaction, no gene assigned.
- 0.0345 11-cis-retinol [cytosol] + 0.0172 18-hydroxy-all-trans-retinoate [cytosol] + 0.0172 18-hydroxy-all-trans-retinoate [endoplasmic reticulum] + 0.0172 24-oxo-1alpha,23,25-trihydroxyvitamin D3 [cytosol] + 0.0172 24-oxo-1alpha,23,25-trihydroxyvitamin D3 [mitochondria] + 0.0172 25-hydroxyvitamin D3-26,23-lactone [cytosol] + 0.0172 25-hydroxyvitamin D3-26,23-lactone [mitochondria] + 0.0345 3-carboxy-alpha-chromanol [cytosol] + 0.0172 4-hydroxyvitamin A1 [cytosol] + 0.0172 4-hydroxyvitamin A1 [endoplasmic reticulum] + 0.0172 4-OH-13-cis-retinal [cytosol] + 0.0172 4-OH-13-cis-retinal [endoplasmic reticulum] + 0.0172 4-OH-retinal [cytosol] + 0.0172 4-OH-retinal [endoplasmic reticulum] + 0.0345 4-oxo-13-cis-retinoate [endoplasmic reticulum] + 0.0172 4-oxo-9-cis-retinal [cytosol] + 0.0172 4-oxo-9-cis-retinal [endoplasmic reticulum] + 0.0172 4-oxo-9-cis-retinoyl-beta-glucuronide [cytosol] + 0.0172 4-oxo-9-cis-retinoyl-beta-glucuronide [endoplasmic reticulum] + 0.0172 4-oxo-all-trans-retinoate [cytosol] + 0.0172 4-oxo-all-trans-retinoate [endoplasmic reticulum] + 0.0345 4-oxoretinol [cytosol] + 0.0345 5,8-epoxy-13-cis-retinoate [cytosol] + 0.0345 9-cis-retinol [cytosol] + 0.0345 biotin [cytosol] + 0.0345 cobamide-coenzyme [mitochondria] + 0.0345 FADH2 [cytosol] + 0.0345 gamma-CEHC-glucuronide [cytosol] + 0.0345 heme [mitochondria] + 0.0345 L-carnitine [cytosol] + 0.0345 lipoic acid [cytosol] + 0.0345 N-retinylidene-N-retinylethanolamine [cytosol] + 0.0345 pyridoxal-phosphate [cytosol] + 0.0345 riboflavin [cytosol] + 0.0345 tetrahydrobiopterin [cytosol] + 0.0345 THF [cytosol] + 0.0345 thiamin-PP [cytosol] + 0.0345 ubiquinol [mitochondria] -> cofactor pool biomass [cytosol]. Cofactors and vitamins pool for biomass reaction, no gene assigned.